Peptide metabolism in Staphylococcus epidermidis ATCC 12228
Subsystem of AGORA 1.03 Staphylococcus epidermidis ATCC 12228, a genome-scale metabolic model of Staphylococcus epidermidis ATCC 12228. It holds 18 reactions and 3 genes.

1. Hydrolysis of L-alanyl-L-aspartate
   L-alanyl-L-aspartate + H2O <-> L-alanine + L-aspartate(1-)  (cytosol)
   Genes: g.165.peg.756 or g.165.peg.2408 or g.165.peg.919

2. Hydrolysis of L-alanyl-L-glutamine
   L-alanyl-L-glutamine + H2O <-> L-alanine + L-glutamine  (cytosol)
   Genes: g.165.peg.756 or g.165.peg.2408 or g.165.peg.919

3. Hydrolysis of L-alanyl-L-glutamate
   L-alanyl-L-glutamate + H2O <-> L-alanine + L-glutamate(1-)  (cytosol)
   Genes: g.165.peg.756 or g.165.peg.2408 or g.165.peg.919

4. Hydrolysis of L-alanylglycine
   L-alanylglycine + H2O <-> L-alanine + Glycine  (cytosol)
   Genes: g.165.peg.756 or g.165.peg.2408 or g.165.peg.919

5. Hydrolysis of L-alanyl-L-histidine
   L-alanyl-L-histidine + H2O <-> L-alanine + L-histidine  (cytosol)
   Genes: g.165.peg.756 or g.165.peg.2408 or g.165.peg.919

6. Hydrolysis of L-alanyl-L-leucine
   L-alanyl-L-leucine + H2O <-> L-alanine + L-leucine  (cytosol)
   Genes: g.165.peg.756 or g.165.peg.2408 or g.165.peg.919

7. Hydrolysis of L-alanyl-L-threonine
   L-alanyl-L-threonine + H2O <-> L-alanine + L-threonine  (cytosol)
   Genes: g.165.peg.756 or g.165.peg.2408 or g.165.peg.919

8. Hydrolysis of L-methionyl-L-alanine
   H2O + L-methionyl-L-alanine <-> L-alanine + L-methionine  (cytosol)
   Genes: g.165.peg.756 or g.165.peg.2408 or g.165.peg.919

9. Hydrolysis of Glycyl-L-methionine
   Glycyl-L-methionine + H2O <-> Glycine + L-methionine  (cytosol)
   Genes: g.165.peg.756 or g.165.peg.2408 or g.165.peg.919

10. Hydrolysis of Glycyl-L-asparagine
   Glycyl-L-asparagine + H2O <-> L-asparagine + Glycine  (cytosol)
   Genes: g.165.peg.756 or g.165.peg.2408 or g.165.peg.919

11. Hydrolysis of Glycyl-L-aspartate
   Glycyl-L-aspartate + H2O <-> L-aspartate(1-) + Glycine  (cytosol)
   Genes: g.165.peg.756 or g.165.peg.2408 or g.165.peg.919

12. Hydrolysis of Glycyl-L-glutamine
   Glycyl-L-glutamine + H2O <-> L-glutamine + Glycine  (cytosol)
   Genes: g.165.peg.756 or g.165.peg.2408 or g.165.peg.919

13. Hydrolysis of Glycyl-L-glutamate
   Glycyl-L-glutamate + H2O <-> L-glutamate(1-) + Glycine  (cytosol)
   Genes: g.165.peg.756 or g.165.peg.2408 or g.165.peg.919

14. Hydrolysis of Glycylleucine, EC 3.4.11.2
   Glycylleucine + H2O <-> Glycine + L-leucine  (cytosol)
   Genes: g.165.peg.756 or g.165.peg.2408 or g.165.peg.919

15. Hydrolysis of Glycylphenylalanine, EC 3.4.11.2, 3.4.13
   Glycylphenylalanine + H2O <-> Glycine + L-phenylalanine  (cytosol)
   Genes: g.165.peg.756 or g.165.peg.2408 or g.165.peg.919

16. Hydrolysis of Prolylglycine, EC 3.4.13.18
   Glycylproline + H2O <-> Glycine + L-proline  (cytosol)
   Genes: g.165.peg.756 or g.165.peg.2408 or g.165.peg.919

17. Hydrolysis of Glycyl-L-tyrosine
   Glycyl-L-tyrosine + H2O <-> Glycine + L-tyrosine  (cytosol)
   Genes: g.165.peg.756 or g.165.peg.2408 or g.165.peg.919

18. Gly-Cys aminopeptidase
   Gly-Cys + H2O -> L-cysteine + Glycine  (cytosol)
   Genes: g.165.peg.756 or g.165.peg.2408 or g.165.peg.919